# Peptidoglycan biosynthesis - Afipia carboxidovorans OM5 (Goettingen)
KEGG pathway ocg00550
Organism: Afipia carboxidovorans OM5 (Goettingen) (Prokaryotes > Bacteria > Alphaproteobacteria > Afipia)
Genes are placed on KEGG's reference pathway by orthology. The organism may not use every step.
Class: Metabolism > Glycan biosynthesis and metabolism

Reactions
* UDP-N-acetyl-alpha-D-glucosamine => UDP-N-acetyl-3-(1-carboxyvinyl)-D-glucosamine. Phosphoenolpyruvate + UDP-N-acetyl-alpha-D-glucosamine <=> UDP-N-acetyl-3-(1-carboxyvinyl)-D-glucosamine + Orthophosphate (R00660, EC 2.5.1.7). Catalysed by UDP-N-acetylglucosamine 1-carboxyvinyltransferase: murA (OCA5_c32220).
* UDP-N-acetyl-3-(1-carboxyvinyl)-D-glucosamine => UDP-N-acetylmuramate. UDP-N-acetylmuramate + NAD+ <=> UDP-N-acetyl-3-(1-carboxyvinyl)-D-glucosamine + NADH + H+ (R03191, EC 1.3.1.98). Catalysed by UDP-N-acetylmuramate dehydrogenase: murB (OCA5_c27240).
* UDP-N-acetylmuramate => UDP-N-acetylmuramoyl-L-alanine. ATP + UDP-N-acetylmuramate + L-Alanine <=> ADP + Orthophosphate + UDP-N-acetylmuramoyl-L-alanine (R03193, EC 6.3.2.8). Catalysed by UDP-N-acetylmuramate--alanine ligase: murC (OCA5_c27250).
* UDP-N-acetylmuramoyl-L-alanine => UDP-N-acetylmuramoyl-L-alanyl-D-glutamate. ATP + UDP-N-acetylmuramoyl-L-alanine + D-Glutamate <=> ADP + Orthophosphate + UDP-N-acetylmuramoyl-L-alanyl-D-glutamate (R02783, EC 6.3.2.9). Catalysed by UDP-N-acetylmuramoylalanine--D-glutamate ligase: murD (OCA5_c27280).
* UDP-N-acetylmuramoyl-L-alanyl-gamma-D-glutamyl-L-lysine + D-Alanyl-D-alanine => UDPMurNAc(oyl-L-Ala-D-gamma-Glu-L-Lys-D-Ala-D-Ala). ATP + UDP-N-acetylmuramoyl-L-alanyl-gamma-D-glutamyl-L-lysine + D-Alanyl-D-alanine <=> ADP + Orthophosphate + UDPMurNAc(oyl-L-Ala-D-gamma-Glu-L-Lys-D-Ala-D-Ala) (R04573, EC 6.3.2.10). Catalysed by UDP-N-acetylmuramoyl-tripeptide--D-alanyl-D-alanine ligase: murF (OCA5_c27310).
* UDPMurNAc(oyl-L-Ala-D-gamma-Glu-L-Lys-D-Ala-D-Ala) + di-trans,poly-cis-Undecaprenyl phosphate => MurAc(oyl-L-Ala-D-gamma-Glu-L-Lys-D-Ala-D-Ala)-diphospho-undecaprenol. UDPMurNAc(oyl-L-Ala-D-gamma-Glu-L-Lys-D-Ala-D-Ala) + di-trans,poly-cis-Undecaprenyl phosphate <=> UMP + MurAc(oyl-L-Ala-D-gamma-Glu-L-Lys-D-Ala-D-Ala)-diphospho-undecaprenol (R05629, EC 2.7.8.13). Catalysed by phospho-N-acetylmuramoyl-pentapeptide-transferase: mraY (OCA5_c27300).
* MurAc(oyl-L-Ala-D-gamma-Glu-L-Lys-D-Ala-D-Ala)-diphospho-undecaprenol => Undecaprenyl-diphospho-N-acetylmuramoyl-(N-acetylglucosamine)-L-alanyl-gamma-D-glutamyl-L-lysyl-D-alanyl-D-alanine. MurAc(oyl-L-Ala-D-gamma-Glu-L-Lys-D-Ala-D-Ala)-diphospho-undecaprenol + UDP-N-acetyl-alpha-D-glucosamine <=> Undecaprenyl-diphospho-N-acetylmuramoyl-(N-acetylglucosamine)-L-alanyl-gamma-D-glutamyl-L-lysyl-D-alanyl-D-alanine + UDP (R05662, EC 2.4.1.227). Catalysed by UDP-N-acetylglucosamine--N-acetylmuramyl-(pentapeptide) pyrophosphoryl-undecaprenol N-acetylglucosamine transferase: murG (OCA5_c27260).
* UDP-N-acetylmuramoyl-L-alanyl-D-glutamate => UDP-N-acetylmuramoyl-L-alanyl-gamma-D-glutamyl-meso-2,6-diaminopimelate. ATP + UDP-N-acetylmuramoyl-L-alanyl-D-glutamate + meso-2,6-Diaminoheptanedioate <=> ADP + Orthophosphate + UDP-N-acetylmuramoyl-L-alanyl-gamma-D-glutamyl-meso-2,6-diaminopimelate (R02788, EC 6.3.2.13). Catalysed by UDP-N-acetylmuramoyl-L-alanyl-D-glutamate--2,6-diaminopimelate ligase: murE (OCA5_c27320).
* UDP-N-acetylmuramoyl-L-alanyl-gamma-D-glutamyl-meso-2,6-diaminopimelate + D-Alanyl-D-alanine => UDP-N-acetylmuramoyl-L-alanyl-D-glutamyl-6-carboxy-L-lysyl-D-alanyl-D-alanine. ATP + UDP-N-acetylmuramoyl-L-alanyl-gamma-D-glutamyl-meso-2,6-diaminopimelate + D-Alanyl-D-alanine <=> ADP + Orthophosphate + UDP-N-acetylmuramoyl-L-alanyl-D-glutamyl-6-carboxy-L-lysyl-D-alanyl-D-alanine (R04617, EC 6.3.2.10). Catalysed by UDP-N-acetylmuramoyl-tripeptide--D-alanyl-D-alanine ligase: murF.
* UDP-N-acetylmuramoyl-L-alanyl-D-glutamyl-6-carboxy-L-lysyl-D-alanyl-D-alanine + di-trans,poly-cis-Undecaprenyl phosphate => Undecaprenyl-diphospho-N-acetylmuramoyl-L-alanyl-D-glutamyl-meso-2,6-diaminopimeloyl-D-alanyl-D-alanine. UDP-N-acetylmuramoyl-L-alanyl-D-glutamyl-6-carboxy-L-lysyl-D-alanyl-D-alanine + di-trans,poly-cis-Undecaprenyl phosphate <=> UMP + Undecaprenyl-diphospho-N-acetylmuramoyl-L-alanyl-D-glutamyl-meso-2,6-diaminopimeloyl-D-alanyl-D-alanine (R05630, EC 2.7.8.13). Catalysed by phospho-N-acetylmuramoyl-pentapeptide-transferase: mraY.
* Undecaprenyl-diphospho-N-acetylmuramoyl-L-alanyl-D-glutamyl-meso-2,6-diaminopimeloyl-D-alanyl-D-alanine => Undecaprenyl-diphospho-N-acetylmuramoyl-(N-acetylglucosamine)-L-alanyl-D-glutamyl-meso-2,6-diaminopimeloyl-D-alanyl-D-alanine. Undecaprenyl-diphospho-N-acetylmuramoyl-L-alanyl-D-glutamyl-meso-2,6-diaminopimeloyl-D-alanyl-D-alanine + UDP-N-acetyl-alpha-D-glucosamine <=> Undecaprenyl-diphospho-N-acetylmuramoyl-(N-acetylglucosamine)-L-alanyl-D-glutamyl-meso-2,6-diaminopimeloyl-D-alanyl-D-alanine + UDP (R05032, EC 2.4.1.227). Catalysed by UDP-N-acetylglucosamine--N-acetylmuramyl-(pentapeptide) pyrophosphoryl-undecaprenol N-acetylglucosamine transferase: murG.
* UDP-N-acetyl-3-(1-carboxyvinyl)-D-glucosamine => UDP-N-acetylmuramate. UDP-N-acetylmuramate + NADP+ <=> UDP-N-acetyl-3-(1-carboxyvinyl)-D-glucosamine + NADPH + H+ (R03192, EC 1.3.1.98). Catalysed by UDP-N-acetylmuramate dehydrogenase: murB.
* D-Alanine <=> D-Alanyl-D-alanine. ATP + 2 D-Alanine <=> ADP + Orthophosphate + D-Alanyl-D-alanine (R01150, EC 6.3.2.4). Catalysed by D-alanine-D-alanine ligase: ddl (OCA5_c27220).
* trans,trans-Farnesyl diphosphate => di-trans,poly-cis-Undecaprenyl diphosphate. trans,trans-Farnesyl diphosphate + 8 Isopentenyl diphosphate <=> di-trans,poly-cis-Undecaprenyl diphosphate + 8 Diphosphate (R06447, EC 2.5.1.31). Catalysed by undecaprenyl diphosphate synthase: uppS (OCA5_c20640).
* di-trans,poly-cis-Undecaprenyl diphosphate => di-trans,poly-cis-Undecaprenyl phosphate. di-trans,poly-cis-Undecaprenyl diphosphate + H2O <=> di-trans,poly-cis-Undecaprenyl phosphate + Orthophosphate (R05627, EC 3.6.1.27). Catalysed by undecaprenyl-diphosphatase: uppP (OCA5_c00850).

Other genes on the map
* mtgA (OCA5_c03960): monofunctional biosynthetic peptidoglycan transglycosylase MtgA [K03814; EC 2.4.99.28]
* OCA5_c03820: penicillin-binding protein [K05366; EC 2.4.99.28, 3.4.16.4]
* OCA5_c14490: penicillin-binding protein [K05366; EC 2.4.99.28, 3.4.16.4]
* mrcA (OCA5_c20370): penicillin-binding protein 1A [K05366; EC 2.4.99.28, 3.4.16.4]
* ftsW (OCA5_c27270): cell division protein FtsW [K03588; EC 2.4.99.28]
* penA (OCA5_c27330): penicillin-binding protein PenA [K03587; EC 3.4.16.4]
* dacC (OCA5_c19010): D-alanyl-D-alanine carboxypeptidase DacC [K07258; EC 3.4.16.4]
* dacA2 (OCA5_c22460): D-alanyl-D-alanine carboxypeptidase DacA [K07258; EC 3.4.16.4]
